Path2Models BMID000000141544: Streptomycin biosynthesis
Organism: Enterobacter sp. (strain 638)
8 reactions and 10 genes.
The model assigns no subsystems; reactions are grouped by the KEGG pathway of their KEGG reaction, so a group may be only a fragment of its pathway. Arrows are two-way because the pipeline did not curate directions.

1. ATP:D-glucose 6-phosphotransferase (MNXR2720_i), EC 2.7.1.1, 2.7.1.2
   H(+) + beta-D-glucose 6-phosphate(2-) + ADP <=> ATP + D-glucopyranose  (intracellular)
   Genes: Ent638_2921

2. dTDP-4-dehydro-6-deoxy-D-glucose 3,5-epimerase (MNXR20325_i), EC 5.1.3.13
   dTDP-4-dehydro-6-deoxy-L-mannose(2-) <=> dTDP-4-dehydro-6-deoxy-alpha-D-glucose  (intracellular)
   Genes: Ent638_2651 or MetaCyc_GJC8_330_MONOMER

3. dTDPglucose 4,6-hydro-lyase (MNXR5009_i), EC 4.2.1.46
   H2O + dTDP-4-dehydro-6-deoxy-alpha-D-glucose <=> dTDP-alpha-D-glucose  (intracellular)
   Genes: Ent638_2653 or MetaCyc_GJC8_329_MONOMER

4. dTTP:alpha-D-glucose-1-phosphate thymidylyltransferase (MNXR31449_i), EC 2.7.7.24, 2.7.7.33
   H(+) + diphosphate(3-) + dTDP-alpha-D-glucose <=> H(+) + dTTP(3-) + alpha-D-glucose 1-phosphate(2-)  (intracellular)
   Genes: Ent638_2652 or MetaCyc_GJC8_327_MONOMER

5. alpha-D-Glucose 1-phosphate 1,6-phosphomutase (MNXR53829_i), EC 5.4.2.2, 5.4.2.5
   beta-D-glucose 6-phosphate(2-) <=> alpha-D-glucose 1-phosphate(2-)  (intracellular)
   Genes: Ent638_1203

6. dTDP-6-deoxy-L-talose:NADP+ 4-oxidoreductase (MNXR19172_i), EC 1.1.1.133, 1.1.1.134
   H(+) + dTDP-4-dehydro-6-deoxy-L-mannose(2-) + NADPH <=> NADP(+) + dTDP-6-deoxy-beta-L-mannose  (intracellular)
   Genes: MetaCyc_GJC8_330_MONOMER

7. 1D-myo-inositol-3-phosphate lyase (isomerizing) (MNXR60386_i), EC 5.5.1.4
   beta-D-glucose 6-phosphate(2-) <=> 1D-myo-inositol 3-phosphate(2-)  (intracellular)

8. 1D-myo-Inositol 3-phosphate phosphohydrolase (MNXR3546_i), EC 3.1.3.25
   H2O + 1D-myo-inositol 3-phosphate(2-) <=> myo-inositol + phosphate  (intracellular)
   Genes: Ent638_3030 or MetaCyc_GJC8_1273_MONOMER